Pathway: Arginine biosynthesis - Mesorhizobium sp. INR15
KEGG pathway meir00220
Organism: Mesorhizobium sp. INR15 (Prokaryotes > Bacteria > Alphaproteobacteria > Hyphomicrobiales)
Derived from the reference map by orthology, which does not show that the pathway is active here.
Only part of this genome's gene assignments is listed here.
Class: Metabolism > Amino acid metabolism

Ornithine biosynthesis, glutamate => ornithine (module M00028, partly present):
Step 1: L-Glutamate => N-Acetyl-L-glutamate. Reaction R00259.
Step 2: N-Acetyl-L-glutamate => N-Acetyl-L-glutamate 5-phosphate. ATP + N-Acetyl-L-glutamate <=> ADP + N-Acetyl-L-glutamate 5-phosphate (R02649, EC 2.7.2.8). Catalysed by acetylglutamate kinase: argB (GA829_02785).
Step 3: N-Acetyl-L-glutamate 5-phosphate => N-Acetyl-L-glutamate 5-semialdehyde. N-Acetyl-L-glutamate 5-semialdehyde + Orthophosphate + NADP+ <=> N-Acetyl-L-glutamate 5-phosphate + NADPH + H+ (R03443, EC 1.2.1.38). Catalysed by N-acetyl-gamma-glutamyl-phosphate reductase: argC (GA829_24690).
Step 4: N-Acetyl-L-glutamate 5-semialdehyde => N-Acetylornithine. N-Acetylornithine + 2-Oxoglutarate <=> N-Acetyl-L-glutamate 5-semialdehyde + L-Glutamate (R02283, EC 2.6.1.11). Catalysed by acetylornithine/N-succinyldiaminopimelate aminotransferase: GA829_32345.
Step 5: N-Acetylornithine => L-Ornithine. Reaction R00669 or R02282.

Ornithine-ammonia cycle (module M00978, partly present):
Step 1: Ammonia => L-Glutamine. Reaction R00253.
Step 2: L-Glutamine => Carbamoyl phosphate. 2 ATP + L-Glutamine + HCO3- + H2O <=> 2 ADP + Orthophosphate + L-Glutamate + Carbamoyl phosphate (R00575, EC 6.3.5.5). Catalysed by carbamoyl-phosphate synthase large subunit: carB (GA829_12560); carbamoyl-phosphate synthase small subunit: carA (GA829_12640).
Step 3: Carbamoyl phosphate => L-Citrulline. Carbamoyl phosphate + L-Ornithine <=> Orthophosphate + L-Citrulline (R01398, EC 2.1.3.3). Catalysed by ornithine carbamoyltransferase: argF (GA829_32340).
Step 4: L-Citrulline => N-(L-Arginino)succinate. Reaction R01954.
Step 5: N-(L-Arginino)succinate => L-Arginine. N-(L-Arginino)succinate <=> Fumarate + L-Arginine (R01086, EC 4.3.2.1). Catalysed by argininosuccinate lyase: argH (GA829_08780).
Step 6: L-Arginine => CO2 + Ammonia. Reaction R13308.

Further reactions:
- L-Glutamine => Ammonia. L-Glutamine + H2O <=> L-Glutamate + Ammonia (R00256, EC 6.3.5.5). Catalysed by carbamoyl-phosphate synthase large subunit: carB; carbamoyl-phosphate synthase small subunit: carA.
- Urea => Ammonia + HCO3-. Urea + 2 H2O <=> HCO3- + 2 Ammonia (R13420, EC 3.5.1.5). Catalysed by urease subunit alpha: ureC (GA829_03275).
